Alternate Carbon and Nitrogen source, Amines and Polyamines Metabolism in an organism or community that the file does not name
Subsystem of SRR9206304.asm1 (Gibbons-Lab/2021_microbiome_course_data), a genome-scale metabolic model of an organism or community that the file does not name. It holds 5 reactions and 1 gene.
The model file names no subsystems; reactions are grouped by the subsystem or pathway that their identifiers have in BiGG, VMH, KEGG or MetaCyc, so a group may be only a fragment of its pathway.

1. CHOLINE-SULFATASE-RXN (CHOLSH), EC 3.1.6.6
   Choline sulfate + H2O → Choline + H+ + Sulfate  (cytosol)
   Genes: k141_124_42
   Rhea 20820, 20821; KEGG R01028; MetaNetX MNXR96704

2. Carnitine 3 dehydrogenase (CRNDH)
   L-Carnitine + Nicotinamide adenine dinucleotide → 3 dehydrocarnitine + H+ + Nicotinamide adenine dinucleotide - reduced  (cytosol)

3. 3 oxoacid CoA transferase  Succinyl CoA dehydrocarnitine (OCOAT4)
   3 dehydrocarnitine + Succinyl-CoA → 3 dehydrocarnitine coenzyme A + Succinate  (cytosol)

4. Glycine betaine CoA C acetyltransferase (GLYBACT1r)
   Coenzyme A + 3 dehydrocarnitine coenzyme A ⇌ Acetyl-CoA + Glycine betaine coenzyme A  (cytosol)

5. Glycine betaine CoA thioesterase (GLYBCOAT)
   Glycine betaine coenzyme A + H2O → Coenzyme A + Glycine betaine + H+  (cytosol)